# Cardiolipin Biosynthesis CL(18:1(9Z)/18:2(9Z,12Z)/16:0/14:0) (SMP0652966)

Organism: Rattus norvegicus
Category: Metabolite Pathway / Metabolic
Propagated by homology from SMP0214780

## Summary
Cardiolipin (CL) is an important component of the inner mitochondrial membrane where it constitutes about 20% of the total lipid composition. It is essential for the optimal function of numerous enzymes that are involved in mitochondrial energy metabolism (Wikipedia). Cardiolipin biosynthesis occurs mainly in the mitochondria, but there also exists an alternative synthesis route for CDP-diacylglycerol that takes place in the endoplasmic reticulum. This second route may supplement this pathway. All membrane-localized enzymes are coloured dark green in the image. First, dihydroxyacetone phosphate (or glycerone phosphate) from glycolysis is used by the cytosolic enzyme glycerol-3-phosphate dehydrogenase [NAD(+)] to synthesize sn-glycerol 3-phosphate. Second, the mitochondrial outer membrane enzyme glycerol-3-phosphate acyltransferase esterifies an acyl-group to the sn-1 position of sn-glycerol 3-phosphate to form 1-acyl-sn-glycerol 3-phosphate (lysophosphatidic acid or LPA). Third, the enzyme 1-acyl-sn-glycerol-3-phosphate acyltransferase converts LPA into phosphatidic acid (PA or 1,2-diacyl-sn-glycerol 3-phosphate) by esterifying an acyl-group to the sn-2 position of the glycerol backbone. PA is then transferred to the inner mitochondrial membrane to continue cardiolipin synthesis. Fourth, magnesium-dependent phosphatidate cytidylyltransferase catalyzes the conversion of PA into CDP-diacylglycerol. Fifth, CDP-diacylglycerol--glycerol-3-phosphate 3-phosphatidyltransferase synthesizes phosphatidylglycerophosphate (PGP). Sixth, phosphatidylglycerophosphatase and protein-tyrosine phosphatase dephosphorylates PGP to form phosphatidylglycerol (PG). Last, cardiolipin synthase catalyzes the synthesis of cardiolipin by transferring a phosphatidyl group from a second CDP-diacylglycerol to PG. It requires a divalent metal cation cofactor.

## References
PMID 15057822, PMID 22673903, PMID 15489334, PMID 15632090